Carbon metabolism - Brevibacterium linens BS258
KEGG pathway bly01200
Organism: Brevibacterium linens BS258 (Prokaryotes > Bacteria > Actinomycetota > Brevibacterium)
The steps and any description are KEGG's general ones. This genome's genes are matched to them by orthology.
Class: Pathway map

Carbon metabolism is the most basic aspect of life. This map presents an overall view of central carbon metabolism, where the number of carbons is shown for each compound denoted by a circle, excluding a cofactor (CoA, CoM, THF, or THMPT) that is replaced by an asterisk. The map contains carbon utilization pathways of glycolysis (map00010), pentose phosphate pathway (map00030), and citrate cycle (map00020), and six known carbon fixation pathways (map00710 and map00720) as well as some pathways of methane metabolism (map00680). The six carbon fixation pathways are: (1) reductive pentose phosphate cycle (Calvin cycle) in plants and cyanobacteria that perform oxygenic photosynthesis, (2) reductive citrate cycle in photosynthetic green sulfur bacteria and some chemolithoautotrophs, (3) 3-hydroxypropionate bi-cycle in photosynthetic green nonsulfur bacteria, two variants of 4-hydroxybutyrate pathways in Crenarchaeota called (4) hydroxypropionate-hydroxybutyrate cycle and (5) dicarboxylate-hydroxybutyrate cycle, and (6) reductive acetyl-CoA pathway in methanogenic bacteria.

## Glycolysis (Embden-Meyerhof pathway), glucose => pyruvate (module M00001, complete in this genome)
1. alpha-D-Glucose => alpha-D-Glucose 6-phosphate. ATP + alpha-D-Glucose <=> ADP + alpha-D-Glucose 6-phosphate (R01786, EC 2.7.1.2). Catalysed by glucokinase: A2T55_03260. Alternatively: Polyphosphate + alpha-D-Glucose <=> Polyphosphate + alpha-D-Glucose 6-phosphate (R02189, EC 2.7.1.63). Catalysed by polyphosphate glucokinase: A2T55_08925.
2. alpha-D-Glucose 6-phosphate <=> D-Fructose 6-phosphate (R13199, EC 5.3.1.9). Catalysed by glucose-6-phosphate isomerase: A2T55_09645.
3. D-Fructose 6-phosphate => D-Fructose 1,6-bisphosphate. ATP + D-Fructose 6-phosphate <=> ADP + D-Fructose 1,6-bisphosphate (R00756, EC 2.7.1.11). Catalysed by ATP-dependent phosphofructokinase / diphosphate-dependent phosphofructokinase: A2T55_05855.
4. D-Fructose 1,6-bisphosphate <=> Glycerone phosphate + D-Glyceraldehyde 3-phosphate (R01068, EC 4.1.2.13). Catalysed by fructose-bisphosphate aldolase, class II: A2T55_16250.
5. Glycerone phosphate <=> D-Glyceraldehyde 3-phosphate. D-Glyceraldehyde 3-phosphate <=> Glycerone phosphate (R01015, EC 5.3.1.1). Catalysed by triosephosphate isomerase (TIM): A2T55_09655.
6. D-Glyceraldehyde 3-phosphate <=> 3-Phospho-D-glyceroyl phosphate. D-Glyceraldehyde 3-phosphate + Orthophosphate + NAD+ <=> 3-Phospho-D-glyceroyl phosphate + NADH + H+ (R01061, EC 1.2.1.12). Catalysed by glyceraldehyde 3-phosphate dehydrogenase (phosphorylating): A2T55_09665, A2T55_10265, A2T55_15580.
7. 3-Phospho-D-glyceroyl phosphate <=> 3-Phospho-D-glycerate. ATP + 3-Phospho-D-glycerate <=> ADP + 3-Phospho-D-glyceroyl phosphate (R01512, EC 2.7.2.3). Catalysed by phosphoglycerate kinase: pgk (A2T55_09660).
8. 3-Phospho-D-glycerate <=> 2-Phospho-D-glycerate. 2-Phospho-D-glycerate <=> 3-Phospho-D-glycerate (R01518, EC 5.4.2.11). Catalysed by 2,3-bisphosphoglycerate-dependent phosphoglycerate mutase: A2T55_14975.
9. 2-Phospho-D-glycerate <=> Phosphoenolpyruvate. 2-Phospho-D-glycerate <=> Phosphoenolpyruvate + H2O (R00658, EC 4.2.1.11). Catalysed by enolase 1/2/3: eno (A2T55_06380).
10. Phosphoenolpyruvate => Pyruvate. ATP + Pyruvate <=> ADP + Phosphoenolpyruvate (R00200, EC 2.7.1.40). Catalysed by pyruvate kinase: A2T55_09770.

## Citrate cycle (TCA cycle, Krebs cycle) (module M00009, complete in this genome)
1. Acetyl-CoA + Oxaloacetate <=> Citrate. Citrate + CoA <=> Acetyl-CoA + H2O + Oxaloacetate (R00351, EC 2.3.3.1, 2.3.3.5). Catalysed by citrate synthase: gltA (A2T55_07870); 2-methylcitrate synthase: A2T55_05430.
2. Citrate => Isocitrate. Citrate <=> cis-Aconitate + H2O (R01325, EC 4.2.1.3). Catalysed by aconitate hydratase A / 2-methylisocitrate dehydratase: acnA (A2T55_10450). Then: Isocitrate <=> cis-Aconitate + H2O (R01900, EC 4.2.1.3). Catalysed by aconitate hydratase A / 2-methylisocitrate dehydratase: acnA. Alternatively: Citrate <=> Isocitrate (R01324, EC 4.2.1.3). Catalysed by aconitate hydratase A / 2-methylisocitrate dehydratase: acnA.
3. Isocitrate => 2-Oxoglutarate. Isocitrate + NADP+ <=> Oxalosuccinate + NADPH + H+ (R01899, EC 1.1.1.42). Catalysed by isocitrate dehydrogenase: A2T55_07785. Then: Oxalosuccinate <=> 2-Oxoglutarate + CO2 (R00268, EC 1.1.1.42). Catalysed by isocitrate dehydrogenase: A2T55_07785. Alternatively: Isocitrate + NADP+ <=> 2-Oxoglutarate + CO2 + NADPH + H+ (R00267, EC 1.1.1.42). Catalysed by isocitrate dehydrogenase: A2T55_07785.
4. 2-Oxoglutarate + Enzyme N6-(lipoyl)lysine => [Dihydrolipoyllysine-residue succinyltransferase] S-succinyldihydrolipoyllysine. 2-Oxoglutarate + Thiamin diphosphate <=> 3-Carboxy-1-hydroxypropyl-ThPP + CO2 (R00621, EC 1.2.4.2). Catalysed by multifunctional 2-oxoglutarate metabolism enzyme: kgd (A2T55_08090). Then: 3-Carboxy-1-hydroxypropyl-ThPP + Enzyme N6-(lipoyl)lysine <=> [Dihydrolipoyllysine-residue succinyltransferase] S-succinyldihydrolipoyllysine + Thiamin diphosphate (R03316, EC 1.2.4.2). Catalysed by multifunctional 2-oxoglutarate metabolism enzyme: kgd. Alternatively: 2-Oxoglutarate + Enzyme N6-(lipoyl)lysine <=> [Dihydrolipoyllysine-residue succinyltransferase] S-succinyldihydrolipoyllysine + CO2 (R01700, EC 1.2.4.2). Catalysed by multifunctional 2-oxoglutarate metabolism enzyme: kgd.
5. [Dihydrolipoyllysine-residue succinyltransferase] S-succinyldihydrolipoyllysine => Succinyl-CoA + Enzyme N6-(dihydrolipoyl)lysine. Succinyl-CoA + Enzyme N6-(dihydrolipoyl)lysine <=> CoA + [Dihydrolipoyllysine-residue succinyltransferase] S-succinyldihydrolipoyllysine (R02570, EC 2.3.1.61). Catalysed by multifunctional 2-oxoglutarate metabolism enzyme: kgd.
6. Enzyme N6-(dihydrolipoyl)lysine => Enzyme N6-(lipoyl)lysine. Enzyme N6-(dihydrolipoyl)lysine + NAD+ <=> Enzyme N6-(lipoyl)lysine + NADH + H+ (R07618, EC 1.8.1.4). Catalysed by dihydrolipoyl dehydrogenase: A2T55_09000.
7. Succinyl-CoA <=> Succinate. ATP + Succinate + CoA <=> ADP + Orthophosphate + Succinyl-CoA (R00405, EC 6.2.1.5). Catalysed by succinyl-CoA synthetase alpha subunit: A2T55_12710; succinyl-CoA synthetase beta subunit: A2T55_12715. Alternatively: Succinyl-CoA + Acetate <=> Acetyl-CoA + Succinate (R10343, EC 2.8.3.18). Catalysed by succinyl-CoA:acetate CoA-transferase: A2T55_06870.
8. Succinate <=> Fumarate. Quinone + Succinate <=> Hydroquinone + Fumarate (R02164, EC 1.3.5.1). Catalysed by succinate dehydrogenase flavoprotein subunit: A2T55_02850, A2T55_12775; succinate dehydrogenase iron-sulfur subunit: A2T55_12780; succinate dehydrogenase cytochrome b subunit: A2T55_12765; succinate dehydrogenase membrane anchor subunit: A2T55_12770.
9. Fumarate <=> (S)-Malate. (S)-Malate <=> Fumarate + H2O (R01082, EC 4.2.1.2). Catalysed by fumarate hydratase, class II: aspA (A2T55_07320).
10. (S)-Malate => Oxaloacetate. (S)-Malate + Quinone <=> Oxaloacetate + Hydroquinone (R00361, EC 1.1.5.4). Catalysed by malate dehydrogenase (quinone): A2T55_04550.

## Methylcitrate cycle (module M00982, complete in this genome)
1. Oxaloacetate + Propanoyl-CoA <=> 2-Methylcitrate. 2-Methylcitrate + CoA <=> Propanoyl-CoA + Oxaloacetate + H2O (R00931, EC 2.3.3.5). Catalysed by 2-methylcitrate synthase: A2T55_05430.
2. 2-Methylcitrate => 2-Methyl-trans-aconitate. Reaction R11263. No gene is listed for this step.
3. 2-Methyl-trans-aconitate <=> (Z)-But-2-ene-1,2,3-tricarboxylate (R11264, EC 5.3.3.-). Catalysed by 2-methylaconitate isomerase: A2T55_04290.
Alternative to steps 2-3: 2-Methylcitrate => (Z)-But-2-ene-1,2,3-tricarboxylate. 2-Methylcitrate <=> (Z)-But-2-ene-1,2,3-tricarboxylate + H2O (R04424, EC 4.2.1.79). Catalysed by 2-methylcitrate dehydratase: A2T55_05420.
4. (Z)-But-2-ene-1,2,3-tricarboxylate <=> (2S,3R)-3-Hydroxybutane-1,2,3-tricarboxylate. (2S,3R)-3-Hydroxybutane-1,2,3-tricarboxylate <=> (Z)-But-2-ene-1,2,3-tricarboxylate + H2O (R04425, EC 4.2.1.99). Catalysed by aconitate hydratase A / 2-methylisocitrate dehydratase: acnA.
5. (2S,3R)-3-Hydroxybutane-1,2,3-tricarboxylate <=> Succinate. (2S,3R)-3-Hydroxybutane-1,2,3-tricarboxylate <=> Pyruvate + Succinate (R00409, EC 4.1.3.30). Catalysed by isocitrate/methylisocitrate lyase: A2T55_02540; methylisocitrate lyase: A2T55_05425.
6. Succinate <=> Fumarate. Reaction R02164 (A2T55_02850, A2T55_12775, A2T55_12780, A2T55_12765, A2T55_12770), as in step 8 of module M00009.
7. Fumarate <=> (S)-Malate. Reaction R01082 (aspA), as in step 9 of module M00009.
8. (S)-Malate => Oxaloacetate. Reaction R00361 (A2T55_04550), as in step 10 of module M00009.

## Pentose phosphate pathway, non-oxidative phase, fructose-6P => ribose-5P (module M00007, complete in this genome)
1. D-Fructose 6-phosphate + D-Glyceraldehyde 3-phosphate <=> D-Erythrose 4-phosphate + D-Xylulose 5-phosphate (R01067, EC 2.2.1.1). Catalysed by transketolase: A2T55_09635.
2. D-Erythrose 4-phosphate + D-Fructose 6-phosphate <=> Sedoheptulose 7-phosphate + D-Glyceraldehyde 3-phosphate. Sedoheptulose 7-phosphate + D-Glyceraldehyde 3-phosphate <=> D-Erythrose 4-phosphate + D-Fructose 6-phosphate (R08575, EC 2.2.1.2). Catalysed by transaldolase: A2T55_09640.
3. Sedoheptulose 7-phosphate + D-Glyceraldehyde 3-phosphate <=> D-Ribose 5-phosphate + D-Xylulose 5-phosphate (R01641, EC 2.2.1.1). Catalysed by transketolase: A2T55_09635.
4. D-Xylulose 5-phosphate <=> D-Ribulose 5-phosphate. D-Ribulose 5-phosphate <=> D-Xylulose 5-phosphate (R01529, EC 5.1.3.1). Catalysed by ribulose-phosphate 3-epimerase: A2T55_09860.
5. D-Ribulose 5-phosphate <=> D-Ribose 5-phosphate. D-Ribose 5-phosphate <=> D-Ribulose 5-phosphate (R01056, EC 5.3.1.6). Catalysed by ribose 5-phosphate isomerase B: A2T55_08335.

## Glycine cleavage system (module M00621, complete in this genome)
1. Glycine + Lipoylprotein <=> [Protein]-S8-aminomethyldihydrolipoyllysine + CO2 (R03425, EC 1.4.4.2). Catalysed by glycine cleavage system P protein (glycine dehydrogenase): A2T55_02720.
2. [Protein]-S8-aminomethyldihydrolipoyllysine + Tetrahydrofolate <=> Dihydrolipoylprotein + 5,10-Methylenetetrahydrofolate + Ammonia (R04125, EC 2.1.2.10). Catalysed by glycine cleavage system T protein (aminomethyltransferase): A2T55_02725.
3. Dihydrolipoylprotein => Lipoylprotein. Dihydrolipoylprotein + NAD+ <=> Lipoylprotein + NADH + H+ (R03815, EC 1.8.1.4). Catalysed by dihydrolipoyl dehydrogenase: A2T55_09000.
4. From the substrate of step 2: Glycine + Tetrahydrofolate => Ammonia + 5,10-Methylenetetrahydrofolate. Glycine + Tetrahydrofolate + NAD+ <=> 5,10-Methylenetetrahydrofolate + Ammonia + CO2 + NADH + H+ (R01221, EC 1.4.1.27). Catalysed by glycine cleavage system P protein (glycine dehydrogenase): A2T55_02720; dihydrolipoyl dehydrogenase: A2T55_09000; glycine cleavage system T protein (aminomethyltransferase): A2T55_02725; glycine cleavage system H protein: A2T55_02730, A2T55_10755.

## Serine biosynthesis, glycerate-3P => serine (module M00020, complete in this genome)
1. 3-Phospho-D-glycerate => 3-Phosphonooxypyruvate. 3-Phospho-D-glycerate + NAD+ <=> 3-Phosphonooxypyruvate + NADH + H+ (R01513, EC 1.1.1.95). Catalysed by D-3-phosphoglycerate dehydrogenase / 2-oxoglutarate reductase: A2T55_12220.
2. 3-Phosphonooxypyruvate => O-Phospho-L-serine. O-Phospho-L-serine + 2-Oxoglutarate <=> 3-Phosphonooxypyruvate + L-Glutamate (R04173, EC 2.6.1.52). Catalysed by phosphoserine aminotransferase: A2T55_14640.
3. O-Phospho-L-serine => L-Serine. O-Phospho-L-serine + H2O <=> L-Serine + Orthophosphate (R00582, EC 3.1.3.3). Catalysed by phosphoserine phosphatase: A2T55_09520.

## Cysteine biosynthesis, serine => cysteine (module M00021, complete in this genome)
1. L-Serine => O-Acetyl-L-serine. L-Serine + Acetyl-CoA <=> O-Acetyl-L-serine + CoA (R00586, EC 2.3.1.30). Catalysed by serine O-acetyltransferase: A2T55_12350.
2. O-Acetyl-L-serine + Hydrogen sulfide => L-Cysteine. O-Acetyl-L-serine + Hydrogen sulfide <=> L-Cysteine + Acetate (R00897, EC 2.5.1.47). Catalysed by cysteine synthase: A2T55_12355.

## Reductive pentose phosphate cycle (Calvin cycle) (module M00165, partly present)
1. CO2 + D-Ribulose 1,5-bisphosphate => 3-Phospho-D-glycerate. Reaction R00024. No gene is listed for this step.
2. 3-Phospho-D-glycerate <=> 3-Phospho-D-glyceroyl phosphate. Reaction R01512 (pgk), as in step 7 of module M00001.
3. 3-Phospho-D-glyceroyl phosphate <=> D-Glyceraldehyde 3-phosphate. Reaction R01061 (A2T55_09665, A2T55_10265, A2T55_15580), as in step 6 of module M00001.
4. D-Glyceraldehyde 3-phosphate <=> Glycerone phosphate. Reaction R01015 (A2T55_09655), as in step 5 of module M00001.
5. D-Glyceraldehyde 3-phosphate + Glycerone phosphate <=> D-Fructose 1,6-bisphosphate. Reaction R01068 (A2T55_16250), as in step 4 of module M00001.
6. D-Fructose 1,6-bisphosphate => D-Fructose 6-phosphate. D-Fructose 1,6-bisphosphate + H2O <=> D-Fructose 6-phosphate + Orthophosphate (R00762, EC 3.1.3.11). Catalysed by fructose-1,6-bisphosphatase II: A2T55_07330.
7. D-Fructose 6-phosphate + D-Glyceraldehyde 3-phosphate <=> D-Erythrose 4-phosphate + D-Xylulose 5-phosphate. Reaction R01067 (A2T55_09635), as in step 1 of module M00007.
8. D-Erythrose 4-phosphate + Glycerone phosphate => Sedoheptulose 1,7-bisphosphate. Sedoheptulose 1,7-bisphosphate <=> Glycerone phosphate + D-Erythrose 4-phosphate (R01829, EC 4.1.2.13). Catalysed by fructose-bisphosphate aldolase, class II: A2T55_16250.
9. From the product of step 7: D-Erythrose 4-phosphate + D-Fructose 6-phosphate <=> Sedoheptulose 7-phosphate + D-Glyceraldehyde 3-phosphate. Reaction R08575 (A2T55_09640), as in step 2 of module M00007.
10. From the product of step 8: Sedoheptulose 1,7-bisphosphate => Sedoheptulose 7-phosphate. Reaction R01845. No gene is listed for this step.
11. Sedoheptulose 7-phosphate + D-Glyceraldehyde 3-phosphate <=> D-Ribose 5-phosphate + D-Xylulose 5-phosphate. Reaction R01641 (A2T55_09635), as in step 3 of module M00007.
12. D-Ribose 5-phosphate <=> D-Ribulose 5-phosphate. Reaction R01056 (A2T55_08335), as in step 5 of module M00007.
13. From the product of step 11: D-Xylulose 5-phosphate <=> D-Ribulose 5-phosphate. Reaction R01529 (A2T55_09860), as in step 4 of module M00007.
14. D-Ribulose 5-phosphate => D-Ribulose 1,5-bisphosphate. Reaction R01523. No gene is listed for this step.

## Pentose phosphate pathway (Pentose phosphate cycle) (module M00004, partly present)
1. beta-D-Glucose 6-phosphate => D-Glucono-1,5-lactone 6-phosphate. Reaction R02736 or R10907. No gene is listed for this step.
2. D-Glucono-1,5-lactone 6-phosphate => 6-Phospho-D-gluconate. Reaction R02035. No gene is listed for this step.
3. 6-Phospho-D-gluconate => D-Ribulose 5-phosphate. 6-Phospho-D-gluconate + NADP+ <=> D-Ribulose 5-phosphate + CO2 + NADPH + H+ (R01528, EC 1.1.1.44). Catalysed by 6-phosphogluconate dehydrogenase: A2T55_13085. Alternatively: 6-Phospho-D-gluconate + NAD+ <=> D-Ribulose 5-phosphate + CO2 + NADH + H+ (R10221, EC 1.1.1.343). Catalysed by 6-phosphogluconate dehydrogenase: A2T55_13085.
4. D-Ribulose 5-phosphate <=> D-Xylulose 5-phosphate. Reaction R01529 (A2T55_09860), as in step 4 of module M00007.
5. From the product of step 3: D-Ribulose 5-phosphate <=> D-Ribose 5-phosphate. Reaction R01056 (A2T55_08335), as in step 5 of module M00007.
6. D-Ribose 5-phosphate + D-Xylulose 5-phosphate <=> Sedoheptulose 7-phosphate + D-Glyceraldehyde 3-phosphate. Reaction R01641 (A2T55_09635), as in step 3 of module M00007.
7. Sedoheptulose 7-phosphate + D-Glyceraldehyde 3-phosphate <=> D-Erythrose 4-phosphate + D-Fructose 6-phosphate. Reaction R08575 (A2T55_09640), as in step 2 of module M00007.
8. D-Erythrose 4-phosphate + D-Xylulose 5-phosphate <=> D-Fructose 6-phosphate + D-Glyceraldehyde 3-phosphate. Reaction R01067 (A2T55_09635), as in step 1 of module M00007.
9. D-Fructose 6-phosphate <=> alpha-D-Glucose 6-phosphate. Reaction R13199 (A2T55_09645), as in step 2 of module M00001.
10. alpha-D-Glucose 6-phosphate <=> beta-D-Glucose 6-phosphate (R02739, EC 5.3.1.9). Catalysed by glucose-6-phosphate isomerase: A2T55_09645.

## Glyoxylate cycle (module M00012, partly present)
1. Acetyl-CoA + Oxaloacetate <=> Citrate. Reaction R00351 (gltA, A2T55_05430), as in step 1 of module M00009.
2. Citrate => cis-Aconitate. Reaction R01325 (acnA), as in step 2 of module M00009.
3. cis-Aconitate => Isocitrate. Reaction R01900 (acnA), as in step 2 of module M00009.
4. Isocitrate => Glyoxylate. Isocitrate <=> Succinate + Glyoxylate (R00479, EC 4.1.3.1). Catalysed by isocitrate/methylisocitrate lyase: A2T55_02540.
5. Acetyl-CoA + Glyoxylate <=> (S)-Malate. (S)-Malate + CoA <=> Acetyl-CoA + H2O + Glyoxylate (R00472, EC 2.3.3.9). Catalysed by malate synthase: A2T55_02545, A2T55_11570.
6. (S)-Malate <=> Oxaloacetate. Reaction R00342. No gene is listed for this step.

## Further reactions
Acetyl-CoA => Malonyl-CoA. ATP + Acetyl-CoA + HCO3- <=> ADP + Orthophosphate + Malonyl-CoA (R00742, EC 6.4.1.2). Catalysed by acetyl-CoA/propionyl-CoA/long-chain acyl-CoA carboxylase, biotin carboxylase, biotin carboxyl carrier protein: A2T55_07265, A2T55_12590.
3-Hydroxypropionyl-CoA => Propenoyl-CoA. 3-Hydroxypropionyl-CoA <=> Propenoyl-CoA + H2O (R03045, EC 4.2.1.17). Catalysed by 3-hydroxyacyl-CoA dehydrogenase / enoyl-CoA hydratase / 3-hydroxybutyryl-CoA epimerase: A2T55_05090.
Propanoyl-CoA => (S)-Methylmalonyl-CoA. ATP + Propanoyl-CoA + HCO3- <=> ADP + Orthophosphate + (S)-Methylmalonyl-CoA (R01859, EC 6.4.1.3). Catalysed by acetyl-CoA/propionyl-CoA/long-chain acyl-CoA carboxylase, biotin carboxylase, biotin carboxyl carrier protein: A2T55_07265, A2T55_12590; propionyl-CoA/long-chain acyl-CoA carboxylase carboxyl transferase subunit: A2T55_06995.
2-Methylfumaryl-CoA <=> 3-Methylfumaryl-CoA (R09283, EC 5.4.1.3). Catalysed by 2-methylfumaryl-CoA isomerase: A2T55_01930.
3-Methylfumaryl-CoA => (3S)-Citramalyl-CoA. 3-Methylfumaryl-CoA + H2O <=> (3S)-Citramalyl-CoA (R09282, EC 4.2.1.153). Catalysed by 3-methylfumaryl-CoA hydratase: A2T55_01925.
Crotonoyl-CoA <=> (S)-3-Hydroxybutanoyl-CoA. (S)-3-Hydroxybutanoyl-CoA <=> Crotonoyl-CoA + H2O (R03026, EC 4.2.1.150, 4.2.1.17). Catalysed by short-chain-enoyl-CoA hydratase: A2T55_01450, A2T55_03330, A2T55_14330; 3-hydroxyacyl-CoA dehydrogenase / enoyl-CoA hydratase / 3-hydroxybutyryl-CoA epimerase: A2T55_05090.
(S)-3-Hydroxybutanoyl-CoA <=> Acetoacetyl-CoA. (S)-3-Hydroxybutanoyl-CoA + NAD+ <=> Acetoacetyl-CoA + NADH + H+ (R01975, EC 1.1.1.35). Catalysed by 3-hydroxyacyl-CoA dehydrogenase / enoyl-CoA hydratase / 3-hydroxybutyryl-CoA epimerase: A2T55_05090.
Acetoacetyl-CoA <=> Acetyl-CoA. 2 Acetyl-CoA <=> CoA + Acetoacetyl-CoA (R00238, EC 2.3.1.16, 2.3.1.9). Catalysed by acetyl-CoA C-acetyltransferase: A2T55_01530, A2T55_02190, A2T55_05085, A2T55_08250, A2T55_09425, A2T55_10810.
Pyruvate => Phosphoenolpyruvate. ATP + Pyruvate + H2O <=> AMP + Phosphoenolpyruvate + Orthophosphate (R00199, EC 2.7.9.2). Catalysed by pyruvate, water dikinase: A2T55_00790, A2T55_06705, A2T55_06710.
Pyruvate => Oxaloacetate. ATP + Pyruvate + HCO3- <=> ADP + Orthophosphate + Oxaloacetate (R00344, EC 6.4.1.1). Catalysed by pyruvate carboxylase: A2T55_09115.
Hydrogen peroxide => Oxygen. 2 Hydrogen peroxide <=> Oxygen + 2 H2O (R00009, EC 1.11.1.6). Catalysed by catalase: A2T55_03785.
Glycine => L-Serine. 5,10-Methylenetetrahydrofolate + Glycine + H2O <=> Tetrahydrofolate + L-Serine (R00945, EC 2.1.2.1). Catalysed by glycine hydroxymethyltransferase: A2T55_01315, A2T55_06110.
(S)-Malate <=> Pyruvate. (S)-Malate + NAD+ <=> Pyruvate + CO2 + NADH + H+ (R00214, EC 1.1.1.38). Catalysed by malate dehydrogenase (oxaloacetate-decarboxylating): A2T55_03230, A2T55_04535.
Acetate => Acetyl-CoA. ATP + Acetate + CoA <=> AMP + Diphosphate + Acetyl-CoA (R00235, EC 6.2.1.1). Catalysed by acetyl-CoA synthetase: A2T55_00615, A2T55_03950, A2T55_04985, A2T55_11070.
Formate + Tetrahydrofolate => 10-Formyltetrahydrofolate. Tetrahydrofolate + Formate + ATP <=> ADP + Orthophosphate + 10-Formyltetrahydrofolate (R00943, EC 6.3.4.3). Catalysed by formate--tetrahydrofolate ligase: A2T55_13680.
10-Formyltetrahydrofolate => 5,10-Methenyltetrahydrofolate. 5,10-Methenyltetrahydrofolate + H2O <=> 10-Formyltetrahydrofolate + H+ (R01655, EC 3.5.4.9). Catalysed by methylenetetrahydrofolate dehydrogenase (NADP+) / methenyltetrahydrofolate cyclohydrolase: A2T55_06115.
5,10-Methenyltetrahydrofolate => 5,10-Methylenetetrahydrofolate. 5,10-Methylenetetrahydrofolate + NADP+ <=> 5,10-Methenyltetrahydrofolate + NADPH (R01220, EC 1.5.1.5). Catalysed by methylenetetrahydrofolate dehydrogenase (NADP+) / methenyltetrahydrofolate cyclohydrolase: A2T55_06115.
5,10-Methylenetetrahydrofolate => 5-Methyltetrahydrofolate. 5-Methyltetrahydrofolate + NAD+ <=> 5,10-Methylenetetrahydrofolate + NADH + H+ (R07168, EC 1.5.1.54). Catalysed by methylenetetrahydrofolate reductase (NADH): A2T55_02490.
Propanoyl-CoA => Propenoyl-CoA. Propanoyl-CoA + Oxygen <=> Propenoyl-CoA + Hydrogen peroxide (R12356, EC 1.3.3.6). Catalysed by acyl-CoA oxidase: A2T55_09435.
D-Ribose 5-phosphate <=> 5-Phospho-alpha-D-ribose 1-diphosphate. ATP + D-Ribose 5-phosphate <=> AMP + 5-Phospho-alpha-D-ribose 1-diphosphate (R01049, EC 2.7.6.1). Catalysed by ribose-phosphate pyrophosphokinase: A2T55_06330.
2-Oxoglutarate <=> L-Glutamate. L-Glutamate + NADP+ + H2O <=> 2-Oxoglutarate + Ammonia + NADPH + H+ (R00248, EC 1.4.1.3). Catalysed by glutamate dehydrogenase (NAD(P)+): A2T55_11645.
Pyruvate => Acetyl-CoA. Pyruvate + CoA + NAD+ <=> Acetyl-CoA + CO2 + NADH + H+ (R00209, EC 1.2.1.104). Catalysed by pyruvate dehydrogenase E1 component: A2T55_01165, A2T55_04525, A2T55_08825; dihydrolipoyl dehydrogenase: A2T55_09000; pyruvate dehydrogenase E2 component (dihydrolipoyllysine-residue acetyltransferase): A2T55_08995.
Butanoyl-CoA => Crotonoyl-CoA. Butanoyl-CoA + FAD <=> FADH2 + Crotonoyl-CoA (R01175, EC 1.3.3.6). Catalysed by acyl-CoA oxidase: A2T55_09435.
(S)-3-Hydroxybutanoyl-CoA <=> Acetoacetyl-CoA. (S)-3-Hydroxybutanoyl-CoA + NADP+ <=> Acetoacetyl-CoA + NADPH + H+ (R01976, EC 1.1.1.157). Catalysed by 3-hydroxybutyryl-CoA dehydrogenase: A2T55_01455, A2T55_09125.
2-Oxoglutarate => Succinyl-CoA. 2-Oxoglutarate + CoA + NAD+ <=> Succinyl-CoA + CO2 + NADH + H+ (R08549, EC 1.2.1.105). Catalysed by dihydrolipoyl dehydrogenase: A2T55_09000; multifunctional 2-oxoglutarate metabolism enzyme: kgd.
alpha-D-Glucose 6-phosphate <=> beta-D-Fructose 6-phosphate (R02740, EC 5.3.1.9). Catalysed by glucose-6-phosphate isomerase: A2T55_09645.
L-Serine => Ammonia + Pyruvate. L-Serine <=> Pyruvate + Ammonia (R00220, EC 4.3.1.17, 4.3.1.19). Catalysed by L-serine dehydratase: A2T55_01340, A2T55_02735; threonine dehydratase: A2T55_01385, A2T55_15775.
Formate => CO2. Formate + NAD+ <=> H+ + CO2 + NADH (R00519, EC 1.17.1.9). Catalysed by formate dehydrogenase major subunit: A2T55_00435, A2T55_00440; formate dehydrogenase iron-sulfur subunit: A2T55_00430.
D-Gluconic acid => 6-Phospho-D-gluconate. ATP + D-Gluconic acid <=> ADP + 6-Phospho-D-gluconate (R01737, EC 2.7.1.12). Catalysed by gluconokinase: A2T55_13090.
Formaldehyde => Formate. Formaldehyde + NAD+ + H2O <=> Formate + NADH + H+ (R00604, EC 1.2.1.46). Catalysed by glutathione-independent formaldehyde dehydrogenase: A2T55_01500.
Formaldehyde => Formate. S-(Hydroxymethyl)glutathione + NAD+ <=> S-Formylglutathione + NADH + H+ (R06983, EC 1.1.1.284). Catalysed by S-(hydroxymethyl)glutathione dehydrogenase / alcohol dehydrogenase: A2T55_11060.

## Modules complete in this genome
Serine biosynthesis, glycerate-3P => serine (M00020)
Cysteine biosynthesis, serine => cysteine (M00021)
Citrate cycle, first carbon oxidation, oxaloacetate => 2-oxoglutarate (M00010)
Citrate cycle, second carbon oxidation, 2-oxoglutarate => oxaloacetate (M00011)
Glycolysis, core module involving three-carbon compounds (M00002)
PRPP biosynthesis, ribose-5P => PRPP (M00005)
Glycolysis (Embden-Meyerhof pathway), glucose => pyruvate (M00001)
Pentose phosphate pathway, non-oxidative phase, fructose-6P => ribose-5P (M00007)
Citrate cycle (TCA cycle, Krebs cycle) (M00009)
Glycine cleavage system (M00621)
Pyruvate oxidation, pyruvate => acetyl-CoA (M00307)
Methylcitrate cycle (M00982)
